Phosphatidylethanolamine Biosynthesis PE(20:1(11Z)/22:2(13Z,16Z)) (SMP0015454, PW016326)

Organism: Homo sapiens
Category: Metabolite Pathway / Metabolic

Steps:
1. PC(20:1(11Z)/22:2(13Z,16Z)) + L-Serine => Choline + PS(20:1(11Z)/22:2(13Z,16Z)); catalysed by Phosphatidylserine synthase 1 (PTDSS1); EC 2.7.8.-
2. PS(20:1(11Z)/22:2(13Z,16Z)) => PE(20:1(11Z)/22:2(13Z,16Z)) + Carbon dioxide; catalysed by Phosphatidylserine decarboxylase proenzyme (PISD)
3. Ethanolamine + Adenosine triphosphate => Adenosine diphosphate + Hydrogen Ion + O-Phosphoethanolamine; catalysed by Choline kinase alpha (CHKA); EC 2.7.1.82
4. Cytidine triphosphate + O-Phosphoethanolamine => CDP-Ethanolamine + Pyrophosphate; catalysed by Ethanolamine-phosphate cytidylyltransferase (PCYT2); EC 2.7.7.14
5. CDP-Ethanolamine + DG(20:1(11Z)/22:2(13Z,16Z)/0:0) => Cytidine monophosphate + PE(20:1(11Z)/22:2(13Z,16Z)); catalysed by Choline/ethanolaminephosphotransferase 1 (CEPT1)

Linked pathways:
Phosphatidylcholine Biosynthesis via PC(20:1(11Z)/22:2(13Z,16Z))

Proteins:
Phosphatidylserine synthase 1 (PTDSS1, P48651); Phosphatidylserine decarboxylase proenzyme (PISD, Q9UG56); Ethanolamine-phosphate cytidylyltransferase (PCYT2, Q99447); Choline/ethanolaminephosphotransferase 1 (CEPT1, Q9Y6K0); Choline kinase alpha (CHKA, P35790)

Metabolites:
Adenosine diphosphate; Adenosine triphosphate; CDP-Ethanolamine; Carbon dioxide; Choline; Cytidine monophosphate; Cytidine triphosphate; DG(20:1(11Z)/22:2(13Z,16Z)/0:0); Ethanolamine; Hydrogen Ion; L-Serine; O-Phosphoethanolamine; PC(20:1(11Z)/22:2(13Z,16Z)); PE(20:1(11Z)/22:2(13Z,16Z)); PS(20:1(11Z)/22:2(13Z,16Z)); Pyrophosphate

Description:
Phosphatidylethanolamines (PE) are a class of phospholipids that incorporate a phosphoric acid headgroup into a diacylglycerol backbone. They are the second most abundant phospholipid in eukaryotic cell membranes, and contrary to phosphatidylcholine, it is concentrated with phosphatidylserine in the cell membrane's inner leaflet. In Homo sapiens, there exist two phosphatidylethanolamine biosynthesis pathways. In the visualization, all enzymes that are dark green in colour are membrane-localized. The first pathway synthesizes phosphatidylethanolamine from ethanolamine via the Kennedy pathway. First, the cytosol-localized enzyme choline/ethanolamine kinase catalyzes the conversion of choline into phosphocholine. Second, choline-phosphate cytidylyltransferase, localized to the endoplasmic reticulum membrane, catalyzes the conversion of phosphocholine to CDP-choline. Last, choline/ethanolaminephosphotransferase catalyzes phosphatidylcholine biosynthesis from CDP-choline. It requires either magnesium or manganese ions as cofactors. Phosphatidylethanolamine is also synthesized from phosphatidylserine at the mitochondrial inner membrane by phosphatidylserine decarboxylase. Phosphatidylserine, itself, is synthesized using a base-exchange reaction with phosphatidylcholine. This reaction is catalyzed by phosphatidylserine synthase which is located in the endoplasmic reticulum membrane.

References:
PMID 22791820, PMID 10893425, PMID 19915674, PMID 1618328, PMID 16554811, PMID 15489334, PMID 9083101, PMID 14702039